# Phosphatidylethanolamine N-methyltransferase (gene PEMT, UniProt Q9UBM1, HMDBP00081, locus 17p11.2); also called PEAMT, PEMT, PEMT2 (part 9 of 14)

Organism: Homo sapiens

## Associated metabolites
PC(20:3(5Z,8Z,14Z)-O(11S,12R)/20:4(5Z,8Z,11Z,14Z)); PC(20:3(5Z,8Z,14Z)-O(11S,12R)/20:4(8Z,11Z,14Z,17Z)); PC(20:3(5Z,8Z,14Z)-O(11S,12R)/20:5(5Z,8Z,11Z,14Z,17Z)); PC(20:3(5Z,8Z,14Z)-O(11S,12R)/22:0); PC(20:3(5Z,8Z,14Z)-O(11S,12R)/22:1(13Z)); PC(20:3(5Z,8Z,14Z)-O(11S,12R)/22:2(13Z,16Z)); PC(20:3(5Z,8Z,14Z)-O(11S,12R)/22:3(10Z,13Z,16Z)); PC(20:3(5Z,8Z,14Z)-O(11S,12R)/22:4(7Z,10Z,13Z,16Z)); PC(20:3(5Z,8Z,14Z)-O(11S,12R)/22:5(4Z,7Z,10Z,13Z,16Z)); PC(20:3(5Z,8Z,14Z)-O(11S,12R)/22:5(7Z,10Z,13Z,16Z,19Z)); PC(20:3(5Z,8Z,14Z)-O(11S,12R)/22:6(4Z,7Z,10Z,13Z,16Z,19Z)); PC(20:3(5Z,8Z,14Z)-O(11S,12R)/24:0); PC(20:3(5Z,8Z,14Z)-O(11S,12R)/24:1(15Z)); PC(20:3(5Z,8Z,14Z)-O(11S,12R)/2:0); PC(20:3(5Z,8Z,14Z)-O(11S,12R)/DiMe(11,3)); PC(20:3(5Z,8Z,14Z)-O(11S,12R)/DiMe(11,5)); PC(20:3(5Z,8Z,14Z)-O(11S,12R)/DiMe(13,5)); PC(20:3(5Z,8Z,14Z)-O(11S,12R)/DiMe(9,3)); PC(20:3(5Z,8Z,14Z)-O(11S,12R)/DiMe(9,5)); PC(20:3(5Z,8Z,14Z)-O(11S,12R)/P-16:0); PC(20:3(5Z,8Z,14Z)-O(11S,12R)/P-18:0); PC(20:3(5Z,8Z,14Z)-O(11S,12R)/P-18:1(11Z)); PC(20:3(5Z,8Z,14Z)-O(11S,12R)/P-18:1(9Z)); PC(20:3(6,8,11)-OH(5)/14:0); PC(20:3(6,8,11)-OH(5)/14:1(9Z)); PC(20:3(6,8,11)-OH(5)/15:0); PC(20:3(6,8,11)-OH(5)/16:0); PC(20:3(6,8,11)-OH(5)/16:1(9Z)); PC(20:3(6,8,11)-OH(5)/17:0); PC(20:3(6,8,11)-OH(5)/18:0); PC(20:3(6,8,11)-OH(5)/18:1(11Z)); PC(20:3(6,8,11)-OH(5)/18:1(9Z)); PC(20:3(6,8,11)-OH(5)/18:2(9Z,12Z)); PC(20:3(6,8,11)-OH(5)/18:3(6Z,9Z,12Z)); PC(20:3(6,8,11)-OH(5)/18:3(9Z,12Z,15Z)); PC(20:3(6,8,11)-OH(5)/18:4(6Z,9Z,12Z,15Z)); PC(20:3(6,8,11)-OH(5)/20:0); PC(20:3(6,8,11)-OH(5)/20:1(11Z)); PC(20:3(6,8,11)-OH(5)/20:2(11Z,14Z)); PC(20:3(6,8,11)-OH(5)/20:3(5Z,8Z,11Z)); PC(20:3(6,8,11)-OH(5)/20:3(8Z,11Z,14Z)); PC(20:3(6,8,11)-OH(5)/20:4(5Z,8Z,11Z,14Z)); PC(20:3(6,8,11)-OH(5)/20:4(8Z,11Z,14Z,17Z)); PC(20:3(6,8,11)-OH(5)/20:5(5Z,8Z,11Z,14Z,17Z)); PC(20:3(6,8,11)-OH(5)/22:0); PC(20:3(6,8,11)-OH(5)/22:1(13Z)); PC(20:3(6,8,11)-OH(5)/22:2(13Z,16Z)); PC(20:3(6,8,11)-OH(5)/22:3(10Z,13Z,16Z)); PC(20:3(6,8,11)-OH(5)/22:4(7Z,10Z,13Z,16Z)); PC(20:3(6,8,11)-OH(5)/22:5(4Z,7Z,10Z,13Z,16Z)); PC(20:3(6,8,11)-OH(5)/22:5(7Z,10Z,13Z,16Z,19Z)); PC(20:3(6,8,11)-OH(5)/22:6(4Z,7Z,10Z,13Z,16Z,19Z)); PC(20:3(6,8,11)-OH(5)/24:0); PC(20:3(6,8,11)-OH(5)/24:1(15Z)); PC(20:3(6,8,11)-OH(5)/2:0); PC(20:3(6,8,11)-OH(5)/DiMe(11,3)); PC(20:3(6,8,11)-OH(5)/DiMe(11,5)); PC(20:3(6,8,11)-OH(5)/DiMe(13,5)); PC(20:3(6,8,11)-OH(5)/DiMe(9,3)); PC(20:3(6,8,11)-OH(5)/DiMe(9,5)); PC(20:3(6,8,11)-OH(5)/P-16:0); PC(20:3(6,8,11)-OH(5)/P-18:0); PC(20:3(6,8,11)-OH(5)/P-18:1(11Z)); PC(20:3(6,8,11)-OH(5)/P-18:1(9Z)); PC(20:3(8Z,11Z,14Z)-2OH(5,6)/14:0); PC(20:3(8Z,11Z,14Z)-2OH(5,6)/14:1(9Z)); PC(20:3(8Z,11Z,14Z)-2OH(5,6)/15:0); PC(20:3(8Z,11Z,14Z)-2OH(5,6)/16:0); PC(20:3(8Z,11Z,14Z)-2OH(5,6)/16:1(9Z)); PC(20:3(8Z,11Z,14Z)-2OH(5,6)/17:0); PC(20:3(8Z,11Z,14Z)-2OH(5,6)/18:0); PC(20:3(8Z,11Z,14Z)-2OH(5,6)/18:1(11Z)); PC(20:3(8Z,11Z,14Z)-2OH(5,6)/18:1(9Z)); PC(20:3(8Z,11Z,14Z)-2OH(5,6)/18:2(9Z,12Z)); PC(20:3(8Z,11Z,14Z)-2OH(5,6)/18:3(6Z,9Z,12Z)); PC(20:3(8Z,11Z,14Z)-2OH(5,6)/18:3(9Z,12Z,15Z)); PC(20:3(8Z,11Z,14Z)-2OH(5,6)/18:4(6Z,9Z,12Z,15Z)); PC(20:3(8Z,11Z,14Z)-2OH(5,6)/20:0); PC(20:3(8Z,11Z,14Z)-2OH(5,6)/20:1(11Z)); PC(20:3(8Z,11Z,14Z)-2OH(5,6)/20:2(11Z,14Z)); PC(20:3(8Z,11Z,14Z)-2OH(5,6)/20:3(5Z,8Z,11Z)); PC(20:3(8Z,11Z,14Z)-2OH(5,6)/20:3(8Z,11Z,14Z)); PC(20:3(8Z,11Z,14Z)-2OH(5,6)/20:4(5Z,8Z,11Z,14Z)); PC(20:3(8Z,11Z,14Z)-2OH(5,6)/20:4(8Z,11Z,14Z,17Z)); PC(20:3(8Z,11Z,14Z)-2OH(5,6)/20:5(5Z,8Z,11Z,14Z,17Z)); PC(20:3(8Z,11Z,14Z)-2OH(5,6)/22:0); PC(20:3(8Z,11Z,14Z)-2OH(5,6)/22:1(13Z)); PC(20:3(8Z,11Z,14Z)-2OH(5,6)/22:2(13Z,16Z)); PC(20:3(8Z,11Z,14Z)-2OH(5,6)/22:3(10Z,13Z,16Z)); PC(20:3(8Z,11Z,14Z)-2OH(5,6)/22:4(7Z,10Z,13Z,16Z)); PC(20:3(8Z,11Z,14Z)-2OH(5,6)/22:5(4Z,7Z,10Z,13Z,16Z)); PC(20:3(8Z,11Z,14Z)-2OH(5,6)/22:5(7Z,10Z,13Z,16Z,19Z)); PC(20:3(8Z,11Z,14Z)-2OH(5,6)/22:6(4Z,7Z,10Z,13Z,16Z,19Z)); PC(20:3(8Z,11Z,14Z)-2OH(5,6)/24:0); PC(20:3(8Z,11Z,14Z)-2OH(5,6)/24:1(15Z)); PC(20:3(8Z,11Z,14Z)-2OH(5,6)/2:0); PC(20:3(8Z,11Z,14Z)-2OH(5,6)/DiMe(11,3)); PC(20:3(8Z,11Z,14Z)-2OH(5,6)/DiMe(11,5)); PC(20:3(8Z,11Z,14Z)-2OH(5,6)/DiMe(13,5)); PC(20:3(8Z,11Z,14Z)-2OH(5,6)/DiMe(9,3)); PC(20:3(8Z,11Z,14Z)-2OH(5,6)/DiMe(9,5)); PC(20:3(8Z,11Z,14Z)-2OH(5,6)/P-16:0); PC(20:3(8Z,11Z,14Z)-2OH(5,6)/P-18:0); PC(20:3(8Z,11Z,14Z)-2OH(5,6)/P-18:1(11Z)); PC(20:3(8Z,11Z,14Z)-2OH(5,6)/P-18:1(9Z)); PC(20:3(8Z,11Z,14Z)-O(5,6)/14:0); PC(20:3(8Z,11Z,14Z)-O(5,6)/14:1(9Z)); PC(20:3(8Z,11Z,14Z)-O(5,6)/15:0); PC(20:3(8Z,11Z,14Z)-O(5,6)/16:0); PC(20:3(8Z,11Z,14Z)-O(5,6)/16:1(9Z)); PC(20:3(8Z,11Z,14Z)-O(5,6)/17:0); PC(20:3(8Z,11Z,14Z)-O(5,6)/18:0); PC(20:3(8Z,11Z,14Z)-O(5,6)/18:1(11Z)); PC(20:3(8Z,11Z,14Z)-O(5,6)/18:1(9Z)); PC(20:3(8Z,11Z,14Z)-O(5,6)/18:2(9Z,12Z)); PC(20:3(8Z,11Z,14Z)-O(5,6)/18:3(6Z,9Z,12Z)); PC(20:3(8Z,11Z,14Z)-O(5,6)/18:3(9Z,12Z,15Z)); PC(20:3(8Z,11Z,14Z)-O(5,6)/18:4(6Z,9Z,12Z,15Z)); PC(20:3(8Z,11Z,14Z)-O(5,6)/20:0); PC(20:3(8Z,11Z,14Z)-O(5,6)/20:1(11Z)); PC(20:3(8Z,11Z,14Z)-O(5,6)/20:2(11Z,14Z)); PC(20:3(8Z,11Z,14Z)-O(5,6)/20:3(5Z,8Z,11Z)); PC(20:3(8Z,11Z,14Z)-O(5,6)/20:3(8Z,11Z,14Z)); PC(20:3(8Z,11Z,14Z)-O(5,6)/20:4(5Z,8Z,11Z,14Z)); PC(20:3(8Z,11Z,14Z)-O(5,6)/20:4(8Z,11Z,14Z,17Z)); PC(20:3(8Z,11Z,14Z)-O(5,6)/20:5(5Z,8Z,11Z,14Z,17Z)); PC(20:3(8Z,11Z,14Z)-O(5,6)/22:0); PC(20:3(8Z,11Z,14Z)-O(5,6)/22:1(13Z)); PC(20:3(8Z,11Z,14Z)-O(5,6)/22:2(13Z,16Z)); PC(20:3(8Z,11Z,14Z)-O(5,6)/22:3(10Z,13Z,16Z)); PC(20:3(8Z,11Z,14Z)-O(5,6)/22:4(7Z,10Z,13Z,16Z)); PC(20:3(8Z,11Z,14Z)-O(5,6)/22:5(4Z,7Z,10Z,13Z,16Z)); PC(20:3(8Z,11Z,14Z)-O(5,6)/22:5(7Z,10Z,13Z,16Z,19Z)); PC(20:3(8Z,11Z,14Z)-O(5,6)/22:6(4Z,7Z,10Z,13Z,16Z,19Z)); PC(20:3(8Z,11Z,14Z)-O(5,6)/24:0); PC(20:3(8Z,11Z,14Z)-O(5,6)/24:1(15Z)); PC(20:3(8Z,11Z,14Z)-O(5,6)/2:0); PC(20:3(8Z,11Z,14Z)-O(5,6)/DiMe(11,3)); PC(20:3(8Z,11Z,14Z)-O(5,6)/DiMe(11,5)); PC(20:3(8Z,11Z,14Z)-O(5,6)/DiMe(13,5)); PC(20:3(8Z,11Z,14Z)-O(5,6)/DiMe(9,3)); PC(20:3(8Z,11Z,14Z)-O(5,6)/DiMe(9,5)); PC(20:3(8Z,11Z,14Z)-O(5,6)/P-16:0); PC(20:3(8Z,11Z,14Z)-O(5,6)/P-18:0); PC(20:3(8Z,11Z,14Z)-O(5,6)/P-18:1(11Z)); PC(20:3(8Z,11Z,14Z)-O(5,6)/P-18:1(9Z)); PC(20:3(8Z,11Z,14Z)/18:1(12Z)-2OH(9,10)); PC(20:3(8Z,11Z,14Z)/18:1(12Z)-O(9S,10R)); PC(20:3(8Z,11Z,14Z)/18:1(9Z)-O(12,13)); PC(20:3(8Z,11Z,14Z)/18:2(10E,12Z)+=O(9)); PC(20:3(8Z,11Z,14Z)/18:2(9Z,11E)+=O(13)); PC(20:3(8Z,11Z,14Z)/18:3(10,12,15)-OH(9)); PC(20:3(8Z,11Z,14Z)/18:3(9,11,15)-OH(13)); PC(20:3(8Z,11Z,14Z)/20:3(5Z,11Z,14Z)-O(8,9)); PC(20:3(8Z,11Z,14Z)/20:3(5Z,8Z,11Z)-O(14R,15S)); PC(20:3(8Z,11Z,14Z)/20:3(5Z,8Z,14Z)-O(11S,12R)); PC(20:3(8Z,11Z,14Z)/20:3(6,8,11)-OH(5)); PC(20:3(8Z,11Z,14Z)/20:3(8Z,11Z,14Z)-2OH(5,6)); PC(20:3(8Z,11Z,14Z)/20:3(8Z,11Z,14Z)-O(5,6)); PC(20:3(8Z,11Z,14Z)/20:4(5E,8Z,12Z,14Z)-OH(11R)); PC(20:3(8Z,11Z,14Z)/20:4(5Z,7E,11Z,14Z)-OH(9)); PC(20:3(8Z,11Z,14Z)/20:4(5Z,8Z,10E,14Z)-OH(12S)); PC(20:3(8Z,11Z,14Z)/20:4(5Z,8Z,11Z,13E)+=O(15)); PC(20:3(8Z,11Z,14Z)/20:4(5Z,8Z,11Z,13E)-OH(15S)); PC(20:3(8Z,11Z,14Z)/20:4(5Z,8Z,11Z,14Z)-OH(16R)); PC(20:3(8Z,11Z,14Z)/20:4(5Z,8Z,11Z,14Z)-OH(17)); PC(20:3(8Z,11Z,14Z)/20:4(5Z,8Z,11Z,14Z)-OH(18R)); PC(20:3(8Z,11Z,14Z)/20:4(5Z,8Z,11Z,14Z)-OH(19S)); PC(20:3(8Z,11Z,14Z)/20:4(5Z,8Z,11Z,14Z)-OH(20)); PC(20:3(8Z,11Z,14Z)/20:4(6E,8Z,11Z,13E)-2OH(5S,15S)); PC(20:3(8Z,11Z,14Z)/20:4(6E,8Z,11Z,14Z)+=O(5)); PC(20:3(8Z,11Z,14Z)/20:4(6E,8Z,11Z,14Z)-OH(5S)); PC(20:3(8Z,11Z,14Z)/20:4(6Z,8E,10E,14Z)-2OH(5S,12R)); PC(20:3(8Z,11Z,14Z)/20:4(7E,9E,11Z,13E)-3OH(5S,6R,15S)); PC(20:3(8Z,11Z,14Z)/20:4(8Z,11Z,14Z,17Z)-2OH(5S,6R)); PC(20:3(8Z,11Z,14Z)/20:5(5Z,8Z,10E,14Z,17Z)-OH(12)); PC(20:3(8Z,11Z,14Z)/20:5(5Z,8Z,11Z,14Z,16E)-OH(18)); PC(20:3(8Z,11Z,14Z)/20:5(5Z,8Z,11Z,14Z,16E)-OH(18R)); PC(20:3(8Z,11Z,14Z)/20:5(6E,8Z,11Z,14Z,17Z)-OH(5)); PC(20:3(8Z,11Z,14Z)/20:5(7Z,9Z,11E,13E,17Z)-3OH(5,6,15)); PC(20:3(8Z,11Z,14Z)/22:5(4Z,7Z,10Z,13Z,19Z)-O(16,17)); PC(20:3(8Z,11Z,14Z)/22:6(4Z,7Z,10Z,12E,16Z,19Z)-OH(14)); PC(20:3(8Z,11Z,14Z)/22:6(4Z,7Z,10Z,13E,15E,19Z)-OH(17)); PC(20:3(8Z,11Z,14Z)/22:6(4Z,7Z,11E,13Z,15E,19Z)-2OH(10S,17)); PC(20:3(8Z,11Z,14Z)/22:6(4Z,8Z,10Z,13Z,16Z,19Z)-OH(7)); PC(20:3(8Z,11Z,14Z)/22:6(5Z,7Z,10Z,13Z,16Z,19Z)-OH(4)); PC(20:3(8Z,11Z,14Z)/22:6(5Z,8E,10Z,13Z,15E,19Z)-2OH(7S, 17S)); PC(20:3(8Z,11Z,14Z)/5-iso PGF2VI); PC(20:3(8Z,11Z,14Z)/6 keto-PGF1alpha); PC(20:3(8Z,11Z,14Z)/LTE4); PC(20:3(8Z,11Z,14Z)/PGD1); PC(20:3(8Z,11Z,14Z)/PGD2); PC(20:3(8Z,11Z,14Z)/PGE1); PC(20:3(8Z,11Z,14Z)/PGE2); PC(20:3(8Z,11Z,14Z)/PGF1alpha); PC(20:3(8Z,11Z,14Z)/PGF2alpha); PC(20:3(8Z,11Z,14Z)/PGJ2); PC(20:3(8Z,11Z,14Z)/TXB2); PC(20:4(5E,8Z,12Z,14Z)-OH(11R)/14:0); PC(20:4(5E,8Z,12Z,14Z)-OH(11R)/14:1(9Z)); PC(20:4(5E,8Z,12Z,14Z)-OH(11R)/15:0); PC(20:4(5E,8Z,12Z,14Z)-OH(11R)/16:0); PC(20:4(5E,8Z,12Z,14Z)-OH(11R)/16:1(9Z)); PC(20:4(5E,8Z,12Z,14Z)-OH(11R)/17:0); PC(20:4(5E,8Z,12Z,14Z)-OH(11R)/18:0); PC(20:4(5E,8Z,12Z,14Z)-OH(11R)/18:1(11Z)); PC(20:4(5E,8Z,12Z,14Z)-OH(11R)/18:1(9Z)); PC(20:4(5E,8Z,12Z,14Z)-OH(11R)/18:2(9Z,12Z)); PC(20:4(5E,8Z,12Z,14Z)-OH(11R)/18:3(6Z,9Z,12Z)); PC(20:4(5E,8Z,12Z,14Z)-OH(11R)/18:3(9Z,12Z,15Z)); PC(20:4(5E,8Z,12Z,14Z)-OH(11R)/18:4(6Z,9Z,12Z,15Z)); PC(20:4(5E,8Z,12Z,14Z)-OH(11R)/20:0); PC(20:4(5E,8Z,12Z,14Z)-OH(11R)/20:1(11Z)); PC(20:4(5E,8Z,12Z,14Z)-OH(11R)/20:2(11Z,14Z)); PC(20:4(5E,8Z,12Z,14Z)-OH(11R)/20:3(5Z,8Z,11Z)); PC(20:4(5E,8Z,12Z,14Z)-OH(11R)/20:3(8Z,11Z,14Z)); PC(20:4(5E,8Z,12Z,14Z)-OH(11R)/20:4(5Z,8Z,11Z,14Z)); PC(20:4(5E,8Z,12Z,14Z)-OH(11R)/20:4(8Z,11Z,14Z,17Z)); PC(20:4(5E,8Z,12Z,14Z)-OH(11R)/20:5(5Z,8Z,11Z,14Z,17Z)); PC(20:4(5E,8Z,12Z,14Z)-OH(11R)/22:0); PC(20:4(5E,8Z,12Z,14Z)-OH(11R)/22:1(13Z)); PC(20:4(5E,8Z,12Z,14Z)-OH(11R)/22:2(13Z,16Z)); PC(20:4(5E,8Z,12Z,14Z)-OH(11R)/22:3(10Z,13Z,16Z)); PC(20:4(5E,8Z,12Z,14Z)-OH(11R)/22:4(7Z,10Z,13Z,16Z)); PC(20:4(5E,8Z,12Z,14Z)-OH(11R)/22:5(4Z,7Z,10Z,13Z,16Z)); PC(20:4(5E,8Z,12Z,14Z)-OH(11R)/22:5(7Z,10Z,13Z,16Z,19Z)); PC(20:4(5E,8Z,12Z,14Z)-OH(11R)/22:6(4Z,7Z,10Z,13Z,16Z,19Z)); PC(20:4(5E,8Z,12Z,14Z)-OH(11R)/24:0); PC(20:4(5E,8Z,12Z,14Z)-OH(11R)/24:1(15Z)); PC(20:4(5E,8Z,12Z,14Z)-OH(11R)/2:0); PC(20:4(5E,8Z,12Z,14Z)-OH(11R)/DiMe(11,3)); PC(20:4(5E,8Z,12Z,14Z)-OH(11R)/DiMe(11,5)); PC(20:4(5E,8Z,12Z,14Z)-OH(11R)/DiMe(13,5)); PC(20:4(5E,8Z,12Z,14Z)-OH(11R)/DiMe(9,3)); PC(20:4(5E,8Z,12Z,14Z)-OH(11R)/DiMe(9,5)); PC(20:4(5E,8Z,12Z,14Z)-OH(11R)/P-16:0); PC(20:4(5E,8Z,12Z,14Z)-OH(11R)/P-18:0); PC(20:4(5E,8Z,12Z,14Z)-OH(11R)/P-18:1(11Z)); PC(20:4(5E,8Z,12Z,14Z)-OH(11R)/P-18:1(9Z)); PC(20:4(5Z,7E,11Z,14Z)-OH(9)/14:0); PC(20:4(5Z,7E,11Z,14Z)-OH(9)/14:1(9Z)); PC(20:4(5Z,7E,11Z,14Z)-OH(9)/15:0); PC(20:4(5Z,7E,11Z,14Z)-OH(9)/16:0); PC(20:4(5Z,7E,11Z,14Z)-OH(9)/16:1(9Z)); PC(20:4(5Z,7E,11Z,14Z)-OH(9)/17:0); PC(20:4(5Z,7E,11Z,14Z)-OH(9)/18:0); PC(20:4(5Z,7E,11Z,14Z)-OH(9)/18:1(11Z)); PC(20:4(5Z,7E,11Z,14Z)-OH(9)/18:1(9Z)); PC(20:4(5Z,7E,11Z,14Z)-OH(9)/18:2(9Z,12Z)); PC(20:4(5Z,7E,11Z,14Z)-OH(9)/18:3(6Z,9Z,12Z)); PC(20:4(5Z,7E,11Z,14Z)-OH(9)/18:3(9Z,12Z,15Z)); PC(20:4(5Z,7E,11Z,14Z)-OH(9)/18:4(6Z,9Z,12Z,15Z)); PC(20:4(5Z,7E,11Z,14Z)-OH(9)/20:0); PC(20:4(5Z,7E,11Z,14Z)-OH(9)/20:1(11Z)); PC(20:4(5Z,7E,11Z,14Z)-OH(9)/20:2(11Z,14Z)); PC(20:4(5Z,7E,11Z,14Z)-OH(9)/20:3(5Z,8Z,11Z)); PC(20:4(5Z,7E,11Z,14Z)-OH(9)/20:3(8Z,11Z,14Z)); PC(20:4(5Z,7E,11Z,14Z)-OH(9)/20:4(5Z,8Z,11Z,14Z)); PC(20:4(5Z,7E,11Z,14Z)-OH(9)/20:4(8Z,11Z,14Z,17Z)); PC(20:4(5Z,7E,11Z,14Z)-OH(9)/20:5(5Z,8Z,11Z,14Z,17Z)); PC(20:4(5Z,7E,11Z,14Z)-OH(9)/22:0); PC(20:4(5Z,7E,11Z,14Z)-OH(9)/22:1(13Z)); PC(20:4(5Z,7E,11Z,14Z)-OH(9)/22:2(13Z,16Z)); PC(20:4(5Z,7E,11Z,14Z)-OH(9)/22:3(10Z,13Z,16Z)); PC(20:4(5Z,7E,11Z,14Z)-OH(9)/22:4(7Z,10Z,13Z,16Z)); PC(20:4(5Z,7E,11Z,14Z)-OH(9)/22:5(4Z,7Z,10Z,13Z,16Z)); PC(20:4(5Z,7E,11Z,14Z)-OH(9)/22:5(7Z,10Z,13Z,16Z,19Z)); PC(20:4(5Z,7E,11Z,14Z)-OH(9)/22:6(4Z,7Z,10Z,13Z,16Z,19Z)); PC(20:4(5Z,7E,11Z,14Z)-OH(9)/24:0); PC(20:4(5Z,7E,11Z,14Z)-OH(9)/24:1(15Z)); PC(20:4(5Z,7E,11Z,14Z)-OH(9)/2:0); PC(20:4(5Z,7E,11Z,14Z)-OH(9)/DiMe(11,3)); PC(20:4(5Z,7E,11Z,14Z)-OH(9)/DiMe(11,5)); PC(20:4(5Z,7E,11Z,14Z)-OH(9)/DiMe(13,5)); PC(20:4(5Z,7E,11Z,14Z)-OH(9)/DiMe(9,3)); PC(20:4(5Z,7E,11Z,14Z)-OH(9)/DiMe(9,5)); PC(20:4(5Z,7E,11Z,14Z)-OH(9)/P-16:0); PC(20:4(5Z,7E,11Z,14Z)-OH(9)/P-18:0); PC(20:4(5Z,7E,11Z,14Z)-OH(9)/P-18:1(11Z)); PC(20:4(5Z,7E,11Z,14Z)-OH(9)/P-18:1(9Z)); PC(20:4(5Z,8Z,10E,14Z)-OH(12S)/14:0); PC(20:4(5Z,8Z,10E,14Z)-OH(12S)/14:1(9Z)); PC(20:4(5Z,8Z,10E,14Z)-OH(12S)/15:0); PC(20:4(5Z,8Z,10E,14Z)-OH(12S)/16:0); PC(20:4(5Z,8Z,10E,14Z)-OH(12S)/16:1(9Z)); PC(20:4(5Z,8Z,10E,14Z)-OH(12S)/17:0); PC(20:4(5Z,8Z,10E,14Z)-OH(12S)/18:0); PC(20:4(5Z,8Z,10E,14Z)-OH(12S)/18:1(11Z)); PC(20:4(5Z,8Z,10E,14Z)-OH(12S)/18:1(9Z)); PC(20:4(5Z,8Z,10E,14Z)-OH(12S)/18:2(9Z,12Z)); PC(20:4(5Z,8Z,10E,14Z)-OH(12S)/18:3(6Z,9Z,12Z)); PC(20:4(5Z,8Z,10E,14Z)-OH(12S)/18:3(9Z,12Z,15Z)); PC(20:4(5Z,8Z,10E,14Z)-OH(12S)/18:4(6Z,9Z,12Z,15Z)); PC(20:4(5Z,8Z,10E,14Z)-OH(12S)/20:0); PC(20:4(5Z,8Z,10E,14Z)-OH(12S)/20:1(11Z)); PC(20:4(5Z,8Z,10E,14Z)-OH(12S)/20:2(11Z,14Z)); PC(20:4(5Z,8Z,10E,14Z)-OH(12S)/20:3(5Z,8Z,11Z)); PC(20:4(5Z,8Z,10E,14Z)-OH(12S)/20:3(8Z,11Z,14Z)); PC(20:4(5Z,8Z,10E,14Z)-OH(12S)/20:4(5Z,8Z,11Z,14Z)); PC(20:4(5Z,8Z,10E,14Z)-OH(12S)/20:4(8Z,11Z,14Z,17Z)); PC(20:4(5Z,8Z,10E,14Z)-OH(12S)/20:5(5Z,8Z,11Z,14Z,17Z)); PC(20:4(5Z,8Z,10E,14Z)-OH(12S)/22:0); PC(20:4(5Z,8Z,10E,14Z)-OH(12S)/22:1(13Z)); PC(20:4(5Z,8Z,10E,14Z)-OH(12S)/22:2(13Z,16Z)); PC(20:4(5Z,8Z,10E,14Z)-OH(12S)/22:3(10Z,13Z,16Z)); PC(20:4(5Z,8Z,10E,14Z)-OH(12S)/22:4(7Z,10Z,13Z,16Z)); PC(20:4(5Z,8Z,10E,14Z)-OH(12S)/22:5(4Z,7Z,10Z,13Z,16Z)); PC(20:4(5Z,8Z,10E,14Z)-OH(12S)/22:5(7Z,10Z,13Z,16Z,19Z)); PC(20:4(5Z,8Z,10E,14Z)-OH(12S)/22:6(4Z,7Z,10Z,13Z,16Z,19Z)); PC(20:4(5Z,8Z,10E,14Z)-OH(12S)/24:0); PC(20:4(5Z,8Z,10E,14Z)-OH(12S)/24:1(15Z)); PC(20:4(5Z,8Z,10E,14Z)-OH(12S)/2:0); PC(20:4(5Z,8Z,10E,14Z)-OH(12S)/DiMe(11,3)); PC(20:4(5Z,8Z,10E,14Z)-OH(12S)/DiMe(11,5)); PC(20:4(5Z,8Z,10E,14Z)-OH(12S)/DiMe(13,5)); PC(20:4(5Z,8Z,10E,14Z)-OH(12S)/DiMe(9,3)); PC(20:4(5Z,8Z,10E,14Z)-OH(12S)/DiMe(9,5)); PC(20:4(5Z,8Z,10E,14Z)-OH(12S)/P-16:0); PC(20:4(5Z,8Z,10E,14Z)-OH(12S)/P-18:0); PC(20:4(5Z,8Z,10E,14Z)-OH(12S)/P-18:1(11Z)); PC(20:4(5Z,8Z,10E,14Z)-OH(12S)/P-18:1(9Z)); PC(20:4(5Z,8Z,11Z,13E)+=O(15)/14:0); PC(20:4(5Z,8Z,11Z,13E)+=O(15)/14:1(9Z)); PC(20:4(5Z,8Z,11Z,13E)+=O(15)/15:0); PC(20:4(5Z,8Z,11Z,13E)+=O(15)/16:0); PC(20:4(5Z,8Z,11Z,13E)+=O(15)/16:1(9Z)); PC(20:4(5Z,8Z,11Z,13E)+=O(15)/17:0); PC(20:4(5Z,8Z,11Z,13E)+=O(15)/18:0); PC(20:4(5Z,8Z,11Z,13E)+=O(15)/18:1(11Z)); PC(20:4(5Z,8Z,11Z,13E)+=O(15)/18:1(9Z)); PC(20:4(5Z,8Z,11Z,13E)+=O(15)/18:2(9Z,12Z)); PC(20:4(5Z,8Z,11Z,13E)+=O(15)/18:3(6Z,9Z,12Z)); PC(20:4(5Z,8Z,11Z,13E)+=O(15)/18:3(9Z,12Z,15Z)); PC(20:4(5Z,8Z,11Z,13E)+=O(15)/18:4(6Z,9Z,12Z,15Z)); PC(20:4(5Z,8Z,11Z,13E)+=O(15)/20:0); PC(20:4(5Z,8Z,11Z,13E)+=O(15)/20:1(11Z)); PC(20:4(5Z,8Z,11Z,13E)+=O(15)/20:2(11Z,14Z)); PC(20:4(5Z,8Z,11Z,13E)+=O(15)/20:3(5Z,8Z,11Z)); PC(20:4(5Z,8Z,11Z,13E)+=O(15)/20:3(8Z,11Z,14Z)); PC(20:4(5Z,8Z,11Z,13E)+=O(15)/20:4(5Z,8Z,11Z,14Z)); PC(20:4(5Z,8Z,11Z,13E)+=O(15)/20:4(8Z,11Z,14Z,17Z)); PC(20:4(5Z,8Z,11Z,13E)+=O(15)/20:5(5Z,8Z,11Z,14Z,17Z)); PC(20:4(5Z,8Z,11Z,13E)+=O(15)/22:0); PC(20:4(5Z,8Z,11Z,13E)+=O(15)/22:1(13Z)); PC(20:4(5Z,8Z,11Z,13E)+=O(15)/22:2(13Z,16Z)); PC(20:4(5Z,8Z,11Z,13E)+=O(15)/22:4(7Z,10Z,13Z,16Z)); PC(20:4(5Z,8Z,11Z,13E)+=O(15)/22:5(4Z,7Z,10Z,13Z,16Z)); PC(20:4(5Z,8Z,11Z,13E)+=O(15)/22:5(7Z,10Z,13Z,16Z,19Z)); PC(20:4(5Z,8Z,11Z,13E)+=O(15)/22:6(4Z,7Z,10Z,13Z,16Z,19Z)); PC(20:4(5Z,8Z,11Z,13E)+=O(15)/24:0); PC(20:4(5Z,8Z,11Z,13E)+=O(15)/24:1(15Z)); PC(20:4(5Z,8Z,11Z,13E)+=O(15)/2:0); PC(20:4(5Z,8Z,11Z,13E)+=O(15)/DiMe(11,3)); PC(20:4(5Z,8Z,11Z,13E)+=O(15)/DiMe(11,5)); PC(20:4(5Z,8Z,11Z,13E)+=O(15)/DiMe(13,5)); PC(20:4(5Z,8Z,11Z,13E)+=O(15)/DiMe(9,3)); PC(20:4(5Z,8Z,11Z,13E)+=O(15)/DiMe(9,5)); PC(20:4(5Z,8Z,11Z,13E)+=O(15)/P-16:0); PC(20:4(5Z,8Z,11Z,13E)+=O(15)/P-18:0); PC(20:4(5Z,8Z,11Z,13E)+=O(15)/P-18:1(11Z)); PC(20:4(5Z,8Z,11Z,13E)+=O(15)/P-18:1(9Z)); PC(20:4(5Z,8Z,11Z,13E)-OH(15S)/14:0); PC(20:4(5Z,8Z,11Z,13E)-OH(15S)/14:1(9Z)); PC(20:4(5Z,8Z,11Z,13E)-OH(15S)/15:0); PC(20:4(5Z,8Z,11Z,13E)-OH(15S)/16:0); PC(20:4(5Z,8Z,11Z,13E)-OH(15S)/16:1(9Z)); PC(20:4(5Z,8Z,11Z,13E)-OH(15S)/17:0); PC(20:4(5Z,8Z,11Z,13E)-OH(15S)/18:0); PC(20:4(5Z,8Z,11Z,13E)-OH(15S)/18:1(11Z)); PC(20:4(5Z,8Z,11Z,13E)-OH(15S)/18:1(9Z)); PC(20:4(5Z,8Z,11Z,13E)-OH(15S)/18:2(9Z,12Z)); PC(20:4(5Z,8Z,11Z,13E)-OH(15S)/18:3(6Z,9Z,12Z)); PC(20:4(5Z,8Z,11Z,13E)-OH(15S)/18:3(9Z,12Z,15Z)); PC(20:4(5Z,8Z,11Z,13E)-OH(15S)/18:4(6Z,9Z,12Z,15Z)); PC(20:4(5Z,8Z,11Z,13E)-OH(15S)/20:0); PC(20:4(5Z,8Z,11Z,13E)-OH(15S)/20:1(11Z)); PC(20:4(5Z,8Z,11Z,13E)-OH(15S)/20:2(11Z,14Z)); PC(20:4(5Z,8Z,11Z,13E)-OH(15S)/20:3(5Z,8Z,11Z)); PC(20:4(5Z,8Z,11Z,13E)-OH(15S)/20:3(8Z,11Z,14Z)); PC(20:4(5Z,8Z,11Z,13E)-OH(15S)/20:4(5Z,8Z,11Z,14Z)); PC(20:4(5Z,8Z,11Z,13E)-OH(15S)/20:4(8Z,11Z,14Z,17Z)); PC(20:4(5Z,8Z,11Z,13E)-OH(15S)/20:5(5Z,8Z,11Z,14Z,17Z)); PC(20:4(5Z,8Z,11Z,13E)-OH(15S)/22:0); PC(20:4(5Z,8Z,11Z,13E)-OH(15S)/22:1(13Z)); PC(20:4(5Z,8Z,11Z,13E)-OH(15S)/22:2(13Z,16Z)); PC(20:4(5Z,8Z,11Z,13E)-OH(15S)/22:3(10Z,13Z,16Z)); PC(20:4(5Z,8Z,11Z,13E)-OH(15S)/22:4(7Z,10Z,13Z,16Z)); PC(20:4(5Z,8Z,11Z,13E)-OH(15S)/22:5(4Z,7Z,10Z,13Z,16Z)); PC(20:4(5Z,8Z,11Z,13E)-OH(15S)/22:5(7Z,10Z,13Z,16Z,19Z)); PC(20:4(5Z,8Z,11Z,13E)-OH(15S)/22:6(4Z,7Z,10Z,13Z,16Z,19Z)); PC(20:4(5Z,8Z,11Z,13E)-OH(15S)/24:0); PC(20:4(5Z,8Z,11Z,13E)-OH(15S)/24:1(15Z)); PC(20:4(5Z,8Z,11Z,13E)-OH(15S)/2:0); PC(20:4(5Z,8Z,11Z,13E)-OH(15S)/DiMe(11,3)); PC(20:4(5Z,8Z,11Z,13E)-OH(15S)/DiMe(11,5)); PC(20:4(5Z,8Z,11Z,13E)-OH(15S)/DiMe(13,5)); PC(20:4(5Z,8Z,11Z,13E)-OH(15S)/DiMe(9,3)); PC(20:4(5Z,8Z,11Z,13E)-OH(15S)/DiMe(9,5)); PC(20:4(5Z,8Z,11Z,13E)-OH(15S)/P-16:0); PC(20:4(5Z,8Z,11Z,13E)-OH(15S)/P-18:0); PC(20:4(5Z,8Z,11Z,13E)-OH(15S)/P-18:1(11Z)); PC(20:4(5Z,8Z,11Z,13E)-OH(15S)/P-18:1(9Z)); PC(20:4(5Z,8Z,11Z,14Z)-OH(16R)/14:0); PC(20:4(5Z,8Z,11Z,14Z)-OH(16R)/14:1(9Z)); PC(20:4(5Z,8Z,11Z,14Z)-OH(16R)/15:0); PC(20:4(5Z,8Z,11Z,14Z)-OH(16R)/16:0); PC(20:4(5Z,8Z,11Z,14Z)-OH(16R)/16:1(9Z)); PC(20:4(5Z,8Z,11Z,14Z)-OH(16R)/17:0); PC(20:4(5Z,8Z,11Z,14Z)-OH(16R)/18:0); PC(20:4(5Z,8Z,11Z,14Z)-OH(16R)/18:1(11Z)); PC(20:4(5Z,8Z,11Z,14Z)-OH(16R)/18:1(9Z)); PC(20:4(5Z,8Z,11Z,14Z)-OH(16R)/18:2(9Z,12Z)); PC(20:4(5Z,8Z,11Z,14Z)-OH(16R)/18:3(6Z,9Z,12Z)); PC(20:4(5Z,8Z,11Z,14Z)-OH(16R)/18:3(9Z,12Z,15Z)); PC(20:4(5Z,8Z,11Z,14Z)-OH(16R)/18:4(6Z,9Z,12Z,15Z)); PC(20:4(5Z,8Z,11Z,14Z)-OH(16R)/20:0); PC(20:4(5Z,8Z,11Z,14Z)-OH(16R)/20:1(11Z)); PC(20:4(5Z,8Z,11Z,14Z)-OH(16R)/20:2(11Z,14Z)); PC(20:4(5Z,8Z,11Z,14Z)-OH(16R)/20:3(5Z,8Z,11Z)); PC(20:4(5Z,8Z,11Z,14Z)-OH(16R)/20:3(8Z,11Z,14Z)); PC(20:4(5Z,8Z,11Z,14Z)-OH(16R)/20:4(5Z,8Z,11Z,14Z)); PC(20:4(5Z,8Z,11Z,14Z)-OH(16R)/20:4(8Z,11Z,14Z,17Z)); PC(20:4(5Z,8Z,11Z,14Z)-OH(16R)/20:5(5Z,8Z,11Z,14Z,17Z)); PC(20:4(5Z,8Z,11Z,14Z)-OH(16R)/22:0); PC(20:4(5Z,8Z,11Z,14Z)-OH(16R)/22:1(13Z)); PC(20:4(5Z,8Z,11Z,14Z)-OH(16R)/22:2(13Z,16Z)); PC(20:4(5Z,8Z,11Z,14Z)-OH(16R)/22:3(10Z,13Z,16Z)); PC(20:4(5Z,8Z,11Z,14Z)-OH(16R)/22:4(7Z,10Z,13Z,16Z)); PC(20:4(5Z,8Z,11Z,14Z)-OH(16R)/22:5(4Z,7Z,10Z,13Z,16Z)); PC(20:4(5Z,8Z,11Z,14Z)-OH(16R)/22:5(7Z,10Z,13Z,16Z,19Z)); PC(20:4(5Z,8Z,11Z,14Z)-OH(16R)/22:6(4Z,7Z,10Z,13Z,16Z,19Z)); PC(20:4(5Z,8Z,11Z,14Z)-OH(16R)/24:0); PC(20:4(5Z,8Z,11Z,14Z)-OH(16R)/24:1(15Z)); PC(20:4(5Z,8Z,11Z,14Z)-OH(16R)/2:0); PC(20:4(5Z,8Z,11Z,14Z)-OH(16R)/DiMe(11,3)); PC(20:4(5Z,8Z,11Z,14Z)-OH(16R)/DiMe(11,5)); PC(20:4(5Z,8Z,11Z,14Z)-OH(16R)/DiMe(13,5)); PC(20:4(5Z,8Z,11Z,14Z)-OH(16R)/DiMe(9,3)); PC(20:4(5Z,8Z,11Z,14Z)-OH(16R)/DiMe(9,5)); PC(20:4(5Z,8Z,11Z,14Z)-OH(16R)/P-16:0); PC(20:4(5Z,8Z,11Z,14Z)-OH(16R)/P-18:0); PC(20:4(5Z,8Z,11Z,14Z)-OH(16R)/P-18:1(11Z)); PC(20:4(5Z,8Z,11Z,14Z)-OH(16R)/P-18:1(9Z)); PC(20:4(5Z,8Z,11Z,14Z)-OH(17)/14:0); PC(20:4(5Z,8Z,11Z,14Z)-OH(17)/14:1(9Z)); PC(20:4(5Z,8Z,11Z,14Z)-OH(17)/15:0); PC(20:4(5Z,8Z,11Z,14Z)-OH(17)/16:0); PC(20:4(5Z,8Z,11Z,14Z)-OH(17)/16:1(9Z)); PC(20:4(5Z,8Z,11Z,14Z)-OH(17)/17:0); PC(20:4(5Z,8Z,11Z,14Z)-OH(17)/18:0); PC(20:4(5Z,8Z,11Z,14Z)-OH(17)/18:1(11Z)); PC(20:4(5Z,8Z,11Z,14Z)-OH(17)/18:1(9Z)); PC(20:4(5Z,8Z,11Z,14Z)-OH(17)/18:2(9Z,12Z)); PC(20:4(5Z,8Z,11Z,14Z)-OH(17)/18:3(6Z,9Z,12Z)); PC(20:4(5Z,8Z,11Z,14Z)-OH(17)/18:3(9Z,12Z,15Z)); PC(20:4(5Z,8Z,11Z,14Z)-OH(17)/18:4(6Z,9Z,12Z,15Z)); PC(20:4(5Z,8Z,11Z,14Z)-OH(17)/20:0); PC(20:4(5Z,8Z,11Z,14Z)-OH(17)/20:1(11Z)); PC(20:4(5Z,8Z,11Z,14Z)-OH(17)/20:2(11Z,14Z)); PC(20:4(5Z,8Z,11Z,14Z)-OH(17)/20:3(5Z,8Z,11Z)); PC(20:4(5Z,8Z,11Z,14Z)-OH(17)/20:3(8Z,11Z,14Z)); PC(20:4(5Z,8Z,11Z,14Z)-OH(17)/20:4(5Z,8Z,11Z,14Z)); PC(20:4(5Z,8Z,11Z,14Z)-OH(17)/20:4(8Z,11Z,14Z,17Z)); PC(20:4(5Z,8Z,11Z,14Z)-OH(17)/20:5(5Z,8Z,11Z,14Z,17Z)); PC(20:4(5Z,8Z,11Z,14Z)-OH(17)/22:0); PC(20:4(5Z,8Z,11Z,14Z)-OH(17)/22:1(13Z)); PC(20:4(5Z,8Z,11Z,14Z)-OH(17)/22:2(13Z,16Z)); PC(20:4(5Z,8Z,11Z,14Z)-OH(17)/22:3(10Z,13Z,16Z)); PC(20:4(5Z,8Z,11Z,14Z)-OH(17)/22:4(7Z,10Z,13Z,16Z)); PC(20:4(5Z,8Z,11Z,14Z)-OH(17)/22:5(4Z,7Z,10Z,13Z,16Z)); PC(20:4(5Z,8Z,11Z,14Z)-OH(17)/22:5(7Z,10Z,13Z,16Z,19Z)); PC(20:4(5Z,8Z,11Z,14Z)-OH(17)/22:6(4Z,7Z,10Z,13Z,16Z,19Z)); PC(20:4(5Z,8Z,11Z,14Z)-OH(17)/24:0); PC(20:4(5Z,8Z,11Z,14Z)-OH(17)/24:1(15Z)); PC(20:4(5Z,8Z,11Z,14Z)-OH(17)/2:0); PC(20:4(5Z,8Z,11Z,14Z)-OH(17)/DiMe(11,3)); PC(20:4(5Z,8Z,11Z,14Z)-OH(17)/DiMe(11,5)); PC(20:4(5Z,8Z,11Z,14Z)-OH(17)/DiMe(13,5)); PC(20:4(5Z,8Z,11Z,14Z)-OH(17)/DiMe(9,3)); PC(20:4(5Z,8Z,11Z,14Z)-OH(17)/DiMe(9,5)); PC(20:4(5Z,8Z,11Z,14Z)-OH(17)/P-16:0); PC(20:4(5Z,8Z,11Z,14Z)-OH(17)/P-18:0); PC(20:4(5Z,8Z,11Z,14Z)-OH(17)/P-18:1(11Z)); PC(20:4(5Z,8Z,11Z,14Z)-OH(17)/P-18:1(9Z)); PC(20:4(5Z,8Z,11Z,14Z)-OH(18R)/14:0); PC(20:4(5Z,8Z,11Z,14Z)-OH(18R)/14:1(9Z)); PC(20:4(5Z,8Z,11Z,14Z)-OH(18R)/15:0); PC(20:4(5Z,8Z,11Z,14Z)-OH(18R)/16:0); PC(20:4(5Z,8Z,11Z,14Z)-OH(18R)/16:1(9Z)); PC(20:4(5Z,8Z,11Z,14Z)-OH(18R)/17:0); PC(20:4(5Z,8Z,11Z,14Z)-OH(18R)/18:0); PC(20:4(5Z,8Z,11Z,14Z)-OH(18R)/18:1(11Z)); PC(20:4(5Z,8Z,11Z,14Z)-OH(18R)/18:1(9Z)); PC(20:4(5Z,8Z,11Z,14Z)-OH(18R)/18:2(9Z,12Z)); PC(20:4(5Z,8Z,11Z,14Z)-OH(18R)/18:3(6Z,9Z,12Z)); PC(20:4(5Z,8Z,11Z,14Z)-OH(18R)/18:3(9Z,12Z,15Z)); PC(20:4(5Z,8Z,11Z,14Z)-OH(18R)/18:4(6Z,9Z,12Z,15Z)); PC(20:4(5Z,8Z,11Z,14Z)-OH(18R)/20:0); PC(20:4(5Z,8Z,11Z,14Z)-OH(18R)/20:1(11Z)); PC(20:4(5Z,8Z,11Z,14Z)-OH(18R)/20:2(11Z,14Z)); PC(20:4(5Z,8Z,11Z,14Z)-OH(18R)/20:3(5Z,8Z,11Z)); PC(20:4(5Z,8Z,11Z,14Z)-OH(18R)/20:3(8Z,11Z,14Z)); PC(20:4(5Z,8Z,11Z,14Z)-OH(18R)/20:4(5Z,8Z,11Z,14Z)); PC(20:4(5Z,8Z,11Z,14Z)-OH(18R)/20:4(8Z,11Z,14Z,17Z)); PC(20:4(5Z,8Z,11Z,14Z)-OH(18R)/20:5(5Z,8Z,11Z,14Z,17Z)); PC(20:4(5Z,8Z,11Z,14Z)-OH(18R)/22:0); PC(20:4(5Z,8Z,11Z,14Z)-OH(18R)/22:1(13Z)); PC(20:4(5Z,8Z,11Z,14Z)-OH(18R)/22:2(13Z,16Z)); PC(20:4(5Z,8Z,11Z,14Z)-OH(18R)/22:3(10Z,13Z,16Z)); PC(20:4(5Z,8Z,11Z,14Z)-OH(18R)/22:4(7Z,10Z,13Z,16Z)); PC(20:4(5Z,8Z,11Z,14Z)-OH(18R)/22:5(4Z,7Z,10Z,13Z,16Z)); PC(20:4(5Z,8Z,11Z,14Z)-OH(18R)/22:5(7Z,10Z,13Z,16Z,19Z)); PC(20:4(5Z,8Z,11Z,14Z)-OH(18R)/22:6(4Z,7Z,10Z,13Z,16Z,19Z)); PC(20:4(5Z,8Z,11Z,14Z)-OH(18R)/24:0); PC(20:4(5Z,8Z,11Z,14Z)-OH(18R)/24:1(15Z)); PC(20:4(5Z,8Z,11Z,14Z)-OH(18R)/2:0); PC(20:4(5Z,8Z,11Z,14Z)-OH(18R)/DiMe(11,3)); PC(20:4(5Z,8Z,11Z,14Z)-OH(18R)/DiMe(11,5)); PC(20:4(5Z,8Z,11Z,14Z)-OH(18R)/DiMe(13,5)); PC(20:4(5Z,8Z,11Z,14Z)-OH(18R)/DiMe(9,3))